adenine and adenosine salvage I in an organism or community that the file does not name
Subsystem of agita_genomic (mishakula-group/Dechloromonas_agitata_GSM), a genome-scale metabolic model of an organism or community that the file does not name. It holds 13 reactions and 2 genes.

reaction | equation | compartment | EC | gene rule | PMID
PUNP1: Adenosine:phosphate alpha-D-ribosyltransferase | Phosphate-c0 + Adenosine-c0 <-> Adenine-c0 + Ribose 1-phosphate-c0 | cytosol | 2.4.2.1 | NZ_KI912532_1_2317037_2317753 | -
ADPT: AMP:diphosphate phospho-D-ribosyltransferase | Adenine-c0 + PRPP-c0 -> PPi-c0 + H+-c0 + AMP-c0 | cytosol | 2.4.2.8 | - | -
PUNP2: Deoxyadenosine:orthophosphate ribosyltransferase | Phosphate-c0 + Deoxyadenosine-c0 <-> Adenine-c0 + deoxyribose-1-phosphate-c0 | cytosol | 2.4.2.1 | NZ_KI912532_1_2317037_2317753 | -
PUNP4: Deoxyguanosine:orthophosphate ribosyltransferase | Phosphate-c0 + Deoxyguanosine-c0 <-> Guanine-c0 + deoxyribose-1-phosphate-c0 | cytosol | 2.4.2.1 | NZ_KI912532_1_2083391_2083699 or NZ_KI912532_1_2317037_2317753 | -
DURIPP: deoxyuridine:orthophosphate 2-deoxy-D-ribosyltransferase | Phosphate-c0 + Deoxyuridine-c0 <-> Uracil-c0 + deoxyribose-1-phosphate-c0 | cytosol | 2.4.2.1 | NZ_KI912532_1_2083391_2083699 or NZ_KI912532_1_2317037_2317753 | -
PUNP6: Deoxyinosine:orthophosphate ribosyltransferase | Phosphate-c0 + Deoxyinosine-c0 <-> HYXN-c0 + deoxyribose-1-phosphate-c0 | cytosol | 2.4.2.1 | NZ_KI912532_1_2083391_2083699 or NZ_KI912532_1_2317037_2317753 | -
PUNP5: inosine:phosphate alpha-D-ribosyltransferase | Phosphate-c0 + Inosine-c0 <-> Ribose 1-phosphate-c0 + HYXN-c0 | cytosol | 2.4.2.1 | NZ_KI912532_1_2317037_2317753 | -
PUNP3: guanosine:phosphate alpha-D-ribosyltransferase | Phosphate-c0 + Guanosine-c0 <-> Ribose 1-phosphate-c0 + Guanine-c0 | cytosol | 2.4.2.1 | NZ_KI912532_1_2317037_2317753 | -
GPAR: GMP:diphosphate 5-phospho-alpha-D-ribosyltransferase | PRPP-c0 + Guanine-c0 -> PPi-c0 + H+-c0 + GMP-c0 | cytosol | 2.4.2.8 | - | -
PUNP8: purine-nucleoside:phosphate ribosyltransferase | Phosphate-c0 + Nebularine-c0 <-> Ribose 1-phosphate-c0 + Purine-c0 | cytosol | 2.4.2.1 | NZ_KI912532_1_2317037_2317753 | -
PNP: N-Ribosylnicotinamide:orthophosphate ribosyltransferase | Phosphate-c0 + N-Ribosylnicotinamide-c0 -> H+-c0 + Ribose 1-phosphate-c0 + Nicotinamide-c0 | cytosol | 2.4.2.1 | NZ_KI912532_1_2317037_2317753 | -
NP1: Nicotinate D-ribonucleoside:orthophosphate ribosyltransferase | Phosphate-c0 + Nicotinate D-ribonucleoside-c0 -> H+-c0 + Ribose 1-phosphate-c0 + Niacin-c0 | cytosol | 2.4.2.1 | NZ_KI912532_1_2317037_2317753 | -
PUNP7: Xanthosine:orthophosphate ribosyltransferase | Phosphate-c0 + Xanthosine-c0 -> Ribose 1-phosphate-c0 + XAN-c0 | cytosol | 2.4.2.1 | NZ_KI912532_1_2317037_2317753 | -